Reactions with no subsystem in an organism or community that the file does not name (part 3 of 15)
Subsystem of pairedModel_3B05_Kbase.sbml_C1R06_Kbase (ashi198/FBA_analysis), a genome-scale metabolic model of an organism or community that the file does not name. It holds 2112 reactions.

291. ATP dGDP phosphotransferase (3B05_Kbase.sbml_R_rxn01353_c0)
   ATP + dGDP ⇌ ADP + dGTP  (cytosol_0)
   Note: PROTEIN_ASSOCIATION:3B05.fsa_assembly.RAST.CDS.1046

292. 2 Deoxyguanosine 5 triphosphate diphosphohydrolase (3B05_Kbase.sbml_R_rxn01351_c0)
   H2O + dGTP → PPi + 2 H plus + dGMP  (cytosol_0)
   Note: PROTEIN_ASSOCIATION:3B05.fsa_assembly.RAST.CDS.3237

293. dTDP 6 deoxy L mannose NADP plus 4 oxidoreductase (3B05_Kbase.sbml_R_rxn03269_c0)
   NADP + GDP L rhamnose ⇌ H plus + NADPH + GDP 4 oxo L rhamnose  (cytosol_0)
   Note: PROTEIN_ASSOCIATION:3B05.fsa_assembly.RAST.CDS.1956

294. Phosphatidylserine decarboxylase n C16 1 (3B05_Kbase.sbml_R_rxn09201_c0)
   2 H plus + phosphatidylserine dihexadec 9 enoyl → CO2 + phosphatidylethanolamine dihexadec 9enoyl  (cytosol_0)
   Note: PROTEIN_ASSOCIATION:3B05.fsa_assembly.RAST.CDS.1015

295. Lysophospholipase L2 2 acylglycerophosphoglycerol n C18 0 (3B05_Kbase.sbml_R_rxn08850_c0)
   H2O + 2 Acyl sn glycero 3 phosphoglycerol octadecanoyl ⇌ H plus + Glycerophosphoglycerol + ocdca  (cytosol_0)
   Note: PROTEIN_ASSOCIATION:3B05.fsa_assembly.RAST.CDS.633

296. aldehyde dehydrogenase glyoxylate NAD (3B05_Kbase.sbml_R_rxn05734_c0)
   H2O + NAD + Glyoxalate ⇌ 2 H plus + NADH + Oxalate  (cytosol_0)
   Note: PROTEIN_ASSOCIATION:(3B05.fsa_assembly.RAST.CDS.447 or 3B05.fsa_assembly.RAST.CDS.1358)

297. Lysophospholipase L1 2 acylglycerophosphoglycerol n C14 1 periplasm (3B05_Kbase.sbml_R_rxn08812_c0)
   H2O + 1 Acyl sn glycero 3 phosphoglycerol tetradec 7 enoyl ⇌ H plus + tetradecenoate + Glycerophosphoglycerol  (cytosol_0)
   Note: PROTEIN_ASSOCIATION:3B05.fsa_assembly.RAST.CDS.633

298. 3R 3 Hydroxydecanoyl acyl carrier protein NADP plus oxidoreductase (3B05_Kbase.sbml_R_rxn05338_c0)
   NADP + R 3 Hydroxydecanoyl acyl carrier protein ⇌ H plus + NADPH + 3 oxodecanoyl acp  (cytosol_0)
   Note: PROTEIN_ASSOCIATION:3B05.fsa_assembly.RAST.CDS.2279

299. 1 tetradec 7 enoyl sn glycerol 3 phosphate O acyltransferase n C14 1 (3B05_Kbase.sbml_R_rxn08085_c0)
   H plus + 1 tetradec 7 enoyl sn glycerol 3 phosphate + Tetradecenoyl ACP → ACP + 1 2 ditetradec 7 enoyl sn glycerol 3 phosphate  (cytosol_0)
   Note: PROTEIN_ASSOCIATION:3B05.fsa_assembly.RAST.CDS.1950

300. laurate acyl carrier protein ligase (3B05_Kbase.sbml_R_rxn08020_c0)
   ATP + ACP + ddca → PPi + H plus + AMP + Dodecanoyl ACP  (cytosol_0)
   Note: PROTEIN_ASSOCIATION:(3B05.fsa_assembly.RAST.CDS.2278 or 3B05.fsa_assembly.RAST.CDS.2637 or 3B05.fsa_assembly.RAST.CDS.2637)

301. 3 Isopropylmalate NAD plus oxidoreductase (3B05_Kbase.sbml_R_rxn03062_c0)
   NAD + 3 Isopropylmalate ⇌ H plus + NADH + 2 isopropyl 3 oxosuccinate  (cytosol_0)
   Note: PROTEIN_ASSOCIATION:3B05.fsa_assembly.RAST.CDS.2248

302. Lysophospholipase L2 2 acylglycerophosphotidate n C16 0 (3B05_Kbase.sbml_R_rxn08820_c0)
   H2O + 2 hexadecanoyl sn glycerol 3 phosphate ⇌ 2 H plus + Glycerol 3 phosphate + Palmitate  (cytosol_0)
   Note: PROTEIN_ASSOCIATION:3B05.fsa_assembly.RAST.CDS.633

303. R05621 (3B05_Kbase.sbml_R_rxn03897_c0)
   H plus + NADH + O2 + Benzoate → NAD + cis 1 2 dihydroxybenzoate  (cytosol_0)
   Note: PROTEIN_ASSOCIATION:(3B05.fsa_assembly.RAST.CDS.2042 or 3B05.fsa_assembly.RAST.CDS.2043 or 3B05.fsa_assembly.RAST.CDS.2041)

304. 1R 6S 1 6 dihydroxycyclohexa 2 4 diene 1 carboxylate NAD plus oxidoreductase decarboxylating (3B05_Kbase.sbml_R_rxn00584_c0)
   NAD + cis 1 2 dihydroxybenzoate → NADH + CO2 + Catechol  (cytosol_0)
   Note: PROTEIN_ASSOCIATION:3B05.fsa_assembly.RAST.CDS.2040

305. Catechol oxygen 1 2 oxidoreductasedecyclizing (3B05_Kbase.sbml_R_rxn00588_c0)
   O2 + Catechol → 2 H plus + cis cis Muconate  (cytosol_0)
   Note: PROTEIN_ASSOCIATION:3B05.fsa_assembly.RAST.CDS.2044

306. S Lactate ferricytochrome c 2 oxidoreductase (3B05_Kbase.sbml_R_rxn00145_c0)
   L Lactate + 2 Cytochrome c3 plus ⇌ 2 H plus + Pyruvate + 2 Cytochrome c2 plus  (cytosol_0)
   Note: PROTEIN_ASSOCIATION:(3B05.fsa_assembly.RAST.CDS.2843 or 3B05.fsa_assembly.RAST.CDS.1414)

307. L Valine pyruvate aminotransferase (3B05_Kbase.sbml_R_rxn00904_c0)
   Pyruvate + L Valine ⇌ 3 Methyl 2 oxobutanoate + L Alanine  (cytosol_0)
   Note: PROTEIN_ASSOCIATION:3B05.fsa_assembly.RAST.CDS.1455

308. methionyl aminopeptidase (3B05_Kbase.sbml_R_rxn12644_c0)
   H2O + ala L Thr L ⇌ L Alanine + L Threonine  (cytosol_0)
   Note: PROTEIN_ASSOCIATION:(3B05.fsa_assembly.RAST.CDS.478 or 3B05.fsa_assembly.RAST.CDS.997 or 3B05.fsa_assembly.RAST.CDS.3320)

309. RXN0 6976c (3B05_Kbase.sbml_R_rxn12639_c0)
   H2O + Ala Gln ⇌ L Glutamine + L Alanine  (cytosol_0)
   Note: PROTEIN_ASSOCIATION:(3B05.fsa_assembly.RAST.CDS.478 or 3B05.fsa_assembly.RAST.CDS.997 or 3B05.fsa_assembly.RAST.CDS.3320)

310. UDP N acetylmuramate L alanine ligase ADP forming (3B05_Kbase.sbml_R_rxn02286_c0)
   ATP + UDP MurNAc + L Alanine → H plus + ADP + Phosphate + UDP N acetylmuramoyl L alanine  (cytosol_0)
   Note: PROTEIN_ASSOCIATION:3B05.fsa_assembly.RAST.CDS.103

311. sn Glycerol 3 phosphate NAD plus 2 oxidoreductase (3B05_Kbase.sbml_R_rxn00611_c0)
   NAD + Glycerol 3 phosphate ⇌ H plus + NADH + Glycerone phosphate  (cytosol_0)
   Note: PROTEIN_ASSOCIATION:3B05.fsa_assembly.RAST.CDS.3276

312. S hydroxymethylglutathione NADP plus oxidoreductase (3B05_Kbase.sbml_R_rxn04938_c0)
   NADP + S Hydroxymethylglutathione ⇌ H plus + NADPH + S Formylglutathione  (cytosol_0)
   Note: PROTEIN_ASSOCIATION:3B05.fsa_assembly.RAST.CDS.2604

313. 5 6 7 8 tetrahydrobiopterin NAD plus oxidoreductase (3B05_Kbase.sbml_R_rxn01313_c0)
   H plus + NADH + Dihydrobiopterin ⇌ NAD + Tetrahydrobiopterin  (cytosol_0)
   Note: PROTEIN_ASSOCIATION:3B05.fsa_assembly.RAST.CDS.879

314. 5 6 7 8 tetrahydrobiopterin NADP plus oxidoreductase (3B05_Kbase.sbml_R_rxn01314_c0)
   H plus + NADPH + Dihydrobiopterin ⇌ NADP + Tetrahydrobiopterin  (cytosol_0)
   Note: PROTEIN_ASSOCIATION:3B05.fsa_assembly.RAST.CDS.879

315. Lysophospholipase L2 2 acylglycerophosphoglycerol n C14 0 (3B05_Kbase.sbml_R_rxn08846_c0)
   H2O + 2 Acyl sn glycero 3 phosphoglycerol tetradecanoyl ⇌ H plus + Glycerophosphoglycerol + Myristic acid  (cytosol_0)
   Note: PROTEIN_ASSOCIATION:3B05.fsa_assembly.RAST.CDS.633

316. R04326 (3B05_Kbase.sbml_R_rxn03005_c0)
   2 H plus + Tetrahydrofolate + N Formyl GAR ⇌ H2O + 5 10 Methenyltetrahydrofolate + GAR  (cytosol_0)
   Note: PROTEIN_ASSOCIATION:3B05.fsa_assembly.RAST.CDS.3471

317. 5 10 methylenetetrahydrofolate NADP plus oxidoreductase (3B05_Kbase.sbml_R_rxn00907_c0)
   NADP + 5 10 Methylenetetrahydrofolate ⇌ NADPH + 5 10 Methenyltetrahydrofolate  (cytosol_0)
   Note: PROTEIN_ASSOCIATION:3B05.fsa_assembly.RAST.CDS.3491

318. S Aminomethyldihydrolipoylprotein 6S tetrahydrofolate aminomethyltransferase ammonia forming (3B05_Kbase.sbml_R_rxn01652_c0)
   H2O + 5 10 Methenyltetrahydrofolate ⇌ H plus + 5 Formyltetrahydrofolate  (cytosol_0)
   Note: PROTEIN_ASSOCIATION:3B05.fsa_assembly.RAST.CDS.589

319. isopentadecanoyl phosphatidylserine decarboxylase (3B05_Kbase.sbml_R_rxn10235_c0)
   2 H plus + Diisopentadecanoylphosphatidylserine → CO2 + Diisopentadecanoylphosphatidylethanolamine  (cytosol_0)
   Note: PROTEIN_ASSOCIATION:3B05.fsa_assembly.RAST.CDS.1015

320. 2 Octaprenyl 3 methyl 6 methoxy 1 4 benzoquinone NADPH2 oxygen oxidoreductase (3B05_Kbase.sbml_R_rxn04139_c0)
   H plus + NADPH + O2 + 2 Octaprenyl 3 methyl 6 methoxy 1 4 benzoquinone → H2O + NADP + 2 Octaprenyl 3 methyl 5 hydroxy 6 methoxy 1 4 benzoquinone  (cytosol_0)
   Note: PROTEIN_ASSOCIATION:3B05.fsa_assembly.RAST.CDS.2147

321. meso 2 6 diaminoheptanedioate carboxy lyase L lysine forming (3B05_Kbase.sbml_R_rxn00313_c0)
   H plus + meso 2 6 Diaminopimelate → CO2 + L Lysine  (cytosol_0)
   Note: PROTEIN_ASSOCIATION:(3B05.fsa_assembly.RAST.CDS.268 or 3B05.fsa_assembly.RAST.CDS.675)

322. L Lysine 2 3 aminomutase (3B05_Kbase.sbml_R_rxn00321_c0)
   L Lysine ⇌ L beta Lysine  (cytosol_0)
   Note: PROTEIN_ASSOCIATION:3B05.fsa_assembly.RAST.CDS.1491

323. L lysine 8 amino 7 oxononanoate aminotransferase (3B05_Kbase.sbml_R_rxn40439_c0)
   L Lysine + 8 Amino 7 oxononanoate ⇌ 7 8 Diaminononanoate + Allysine  (cytosol_0)
   Note: PROTEIN_ASSOCIATION:3B05.fsa_assembly.RAST.CDS.227

324. S Adenosyl L methionine 8 amino 7 oxononanoate aminotransferase (3B05_Kbase.sbml_R_rxn02312_c0)
   S Adenosyl L methionine + 8 Amino 7 oxononanoate ⇌ 7 8 Diaminononanoate + S Adenosyl 4 methylthio 2 oxobutanoate  (cytosol_0)
   Note: PROTEIN_ASSOCIATION:3B05.fsa_assembly.RAST.CDS.227

325. 7 8 Diaminononanoate carbon dioxide cyclo ligase (3B05_Kbase.sbml_R_rxn02277_c0)
   ATP + CO2 + 7 8 Diaminononanoate → 3 H plus + ADP + Phosphate + Dethiobiotin  (cytosol_0)
   Note: PROTEIN_ASSOCIATION:3B05.fsa_assembly.RAST.CDS.218

326. S 3 hydroxyacyl CoA NAD plus oxidoreductase (3B05_Kbase.sbml_R_rxn04750_c0)
   4 H plus + NAD + 3S 3 Hydroxyadipyl CoA ⇌ NADH + 3 Oxoadipyl CoA  (cytosol_0)
   Note: PROTEIN_ASSOCIATION:(3B05.fsa_assembly.RAST.CDS.3078 or 3B05.fsa_assembly.RAST.CDS.2810 or 3B05.fsa_assembly.RAST.CDS.905)

327. Octanoyl acyl carrier protein malonyl CoA C acyltransferasedecarboxylating oxoacyl and enoyl reducing (3B05_Kbase.sbml_R_rxn05325_c0)
   H plus + NADH + 2E Octenoyl acp → NAD + Octanoyl ACP  (cytosol_0)
   Note: PROTEIN_ASSOCIATION:(3B05.fsa_assembly.RAST.CDS.1110 or 3B05.fsa_assembly.RAST.CDS.2155)

328. Octanoyl acyl carrier protein malonyl acyl carrier protein C acyltransferase decarboxylating (3B05_Kbase.sbml_R_rxn05343_c0)
   Malonyl acyl carrierprotein + Octanoyl ACP → CO2 + ACP + 3 oxodecanoyl acp  (cytosol_0)
   Note: PROTEIN_ASSOCIATION:(3B05.fsa_assembly.RAST.CDS.1949 or (3B05.fsa_assembly.RAST.CDS.486 or 3B05.fsa_assembly.RAST.CDS.2277))

329. acetyl CoA acyl carrier protein S acetyltransferase (3B05_Kbase.sbml_R_rxn05349_c0)
   Acetyl CoA + ACP ⇌ CoA + Acetyl ACP  (cytosol_0)
   Note: PROTEIN_ASSOCIATION:3B05.fsa_assembly.RAST.CDS.2278

330. Acyl acyl carrier protein malonyl acyl carrier protein C acyltransferase decarboxylating (3B05_Kbase.sbml_R_rxn05347_c0)
   Malonyl acyl carrierprotein + Acetyl ACP → CO2 + ACP + Acetoacetyl ACP  (cytosol_0)
   Note: PROTEIN_ASSOCIATION:(3B05.fsa_assembly.RAST.CDS.1949 or (3B05.fsa_assembly.RAST.CDS.486 or 3B05.fsa_assembly.RAST.CDS.2277))

331. acyl acyl carrier protein synthetase n C14 1 (3B05_Kbase.sbml_R_rxn08015_c0)
   ATP + ACP + tetradecenoate → PPi + 2 H plus + AMP + Tetradecenoyl ACP  (cytosol_0)
   Note: PROTEIN_ASSOCIATION:3B05.fsa_assembly.RAST.CDS.2278

332. Lysophospholipase L1 2 acylglycerophosphoethanolamine n C12 0 periplasm (3B05_Kbase.sbml_R_rxn08803_c0)
   H2O + 1 Acyl sn glycero 3 phosphoethanolamine dodecanoyl ⇌ H plus + Glycerophosphoethanolamine + ddca  (cytosol_0)
   Note: PROTEIN_ASSOCIATION:3B05.fsa_assembly.RAST.CDS.633

333. 1 octadec 7 enoyl sn glycerol 3 phosphate O acyltransferase n C18 1 (3B05_Kbase.sbml_R_rxn08089_c0)
   H plus + 1 octadec 11 enoyl sn glycerol 3 phosphate + Octadecenoyl ACP → ACP + 1 2 dioctadec 11 enoyl sn glycerol 3 phosphate  (cytosol_0)
   Note: PROTEIN_ASSOCIATION:3B05.fsa_assembly.RAST.CDS.1950

334. acyl acyl carrier protein synthetase n C10 0 (3B05_Kbase.sbml_R_rxn08021_c0)
   ATP + ACP + Decanoate → PPi + H plus + AMP + Decanoyl ACP  (cytosol_0)
   Note: PROTEIN_ASSOCIATION:(3B05.fsa_assembly.RAST.CDS.2278 or 3B05.fsa_assembly.RAST.CDS.2637 or 3B05.fsa_assembly.RAST.CDS.2637)

335. 11 methyl trans dodec 2 enoyl ACP NAD plus oxidoreductase A specific (3B05_Kbase.sbml_R_rxn05442_c0)
   H plus + NADH + 11 methyl trans dodec 2 enoyl ACP → NAD + 11 methyl dodecanoyl ACP  (cytosol_0)
   Note: PROTEIN_ASSOCIATION:3B05.fsa_assembly.RAST.CDS.1110

336. gamma glutamyltranspeptidase family protein (3B05_Kbase.sbml_R_rxn02792_c0)
   H plus + L Glutamate + L 3 Cyanoalanine → H2O + CO2 + gamma Glutamyl 3 aminopropiononitrile  (cytosol_0)
   Note: PROTEIN_ASSOCIATION:3B05.fsa_assembly.RAST.CDS.2107

337. 4 fumarylacetoacetate fumarylhydrolase (3B05_Kbase.sbml_R_rxn00993_c0)
   H plus + Fumarate + Acetoacetate ⇌ H2O + Fumarylacetoacetate  (cytosol_0)
   Note: PROTEIN_ASSOCIATION:3B05.fsa_assembly.RAST.CDS.1616

338. 4 phospho D erythronate NAD plus 2 oxidoreductase (3B05_Kbase.sbml_R_rxn02939_c0)
   NAD + 4 Phosphoerythronate ⇌ H plus + NADH + 2 Oxo 3 hydroxy 4 phosphobutanoate  (cytosol_0)
   Note: PROTEIN_ASSOCIATION:3B05.fsa_assembly.RAST.CDS.2194

339. 6 7 Dimethyl 8 1 D ribityllumazine 6 7 dimethyl 8 1 D ribityllumazine 2 3 butanediyltransferase (3B05_Kbase.sbml_R_rxn00048_c0)
   H plus + 2 6 7 Dimethyl 8 1 D ribityllumazine → Riboflavin + 4 1 D Ribitylamino 5 aminouracil  (cytosol_0)
   Note: PROTEIN_ASSOCIATION:3B05.fsa_assembly.RAST.CDS.2538

340. 5 amino 6 D ribitylaminouracil butanedionetransferase (3B05_Kbase.sbml_R_rxn03080_c0)
   3 4 dihydroxy 2 butanone4 phosphate + 4 1 D Ribitylamino 5 aminouracil → H plus + Phosphate + 2 H2O + 6 7 Dimethyl 8 1 D ribityllumazine  (cytosol_0)
   Note: PROTEIN_ASSOCIATION:3B05.fsa_assembly.RAST.CDS.585

341. Phosphatidylserine decarboxylase n C16 0 (3B05_Kbase.sbml_R_rxn09200_c0)
   2 H plus + phosphatidylserine dihexadecanoyl → CO2 + phosphatidylethanolamine dihexadecanoyl  (cytosol_0)
   Note: PROTEIN_ASSOCIATION:3B05.fsa_assembly.RAST.CDS.1015

342. L Glutamate NADP plus oxidoreductase deaminating (3B05_Kbase.sbml_R_rxn00184_c0)
   H2O + L Glutamate + NADP ⇌ H plus + 2 Oxoglutarate + NADPH + NH3  (cytosol_0)
   Note: PROTEIN_ASSOCIATION:(3B05.fsa_assembly.RAST.CDS.602 or (3B05.fsa_assembly.RAST.CDS.573 or 3B05.fsa_assembly.RAST.CDS.1175 or 3B05.fsa_assembly.RAST.CDS.2615 or 3B05.fsa_assembly.RAST.CDS.2752 or 3B05.fsa_assembly.RAST.CDS.2025 or 3B05.fsa_assembly.RAST.CDS.603 or 3B05.fsa_assembly.RAST.CDS.875))

343. L Isoleucine 2 oxoglutarate aminotransferase (3B05_Kbase.sbml_R_rxn01575_c0)
   2 Oxoglutarate + L Isoleucine ⇌ L Glutamate + 3MOP  (cytosol_0)
   Note: PROTEIN_ASSOCIATION:3B05.fsa_assembly.RAST.CDS.692

344. L glutamine D fructose 6 phosphate isomerase deaminating (3B05_Kbase.sbml_R_rxn00555_c0)
   L Glutamine + D fructose 6 phosphate ⇌ L Glutamate + D Glucosamine phosphate  (cytosol_0)
   Note: PROTEIN_ASSOCIATION:3B05.fsa_assembly.RAST.CDS.1753

345. L Cysteine 2 oxoglutarate aminotransferase (3B05_Kbase.sbml_R_rxn00647_c0)
   L Cysteine + 2 Oxoglutarate ⇌ L Glutamate + Mercaptopyruvate  (cytosol_0)
   Note: PROTEIN_ASSOCIATION:(3B05.fsa_assembly.RAST.CDS.1523 or 3B05.fsa_assembly.RAST.CDS.2630 or 3B05.fsa_assembly.RAST.CDS.1760 or 3B05.fsa_assembly.RAST.CDS.2197)

346. methionyl aminopeptidase (3B05_Kbase.sbml_R_rxn12634_c0)
   H2O + gly glu L ⇌ Glycine + L Glutamate  (cytosol_0)
   Note: PROTEIN_ASSOCIATION:(3B05.fsa_assembly.RAST.CDS.478 or 3B05.fsa_assembly.RAST.CDS.997 or 3B05.fsa_assembly.RAST.CDS.3320)

347. L tyrosine 2 oxoglutarate aminotransferase (3B05_Kbase.sbml_R_rxn00527_c0)
   2 Oxoglutarate + L Tyrosine ⇌ L Glutamate + p hydroxyphenylpyruvate  (cytosol_0)
   Note: PROTEIN_ASSOCIATION:((3B05.fsa_assembly.RAST.CDS.1760 or 3B05.fsa_assembly.RAST.CDS.2197 or 3B05.fsa_assembly.RAST.CDS.2630 or 3B05.fsa_assembly.RAST.CDS.1523) or 3B05.fsa_assembly.RAST.CDS.3457)

348. L Glutamate ammonia ligase ADP forming (3B05_Kbase.sbml_R_rxn00187_c0)
   ATP + L Glutamate + NH3 → H plus + ADP + Phosphate + L Glutamine  (cytosol_0)
   Note: PROTEIN_ASSOCIATION:(3B05.fsa_assembly.RAST.CDS.3394 or 3B05.fsa_assembly.RAST.CDS.443 or 3B05.fsa_assembly.RAST.CDS.1259)

349. L aspartate L glutamine amido ligase AMP forming (3B05_Kbase.sbml_R_rxn00416_c0)
   ATP + H2O + L Aspartate + L Glutamine → PPi + 2 H plus + AMP + L Glutamate + L Asparagine  (cytosol_0)
   Note: PROTEIN_ASSOCIATION:(3B05.fsa_assembly.RAST.CDS.271 or 3B05.fsa_assembly.RAST.CDS.283)

350. methionyl aminopeptidase (3B05_Kbase.sbml_R_rxn12640_c0)
   H2O + ala L glu L ⇌ L Glutamate + L Alanine  (cytosol_0)
   Note: PROTEIN_ASSOCIATION:(3B05.fsa_assembly.RAST.CDS.478 or 3B05.fsa_assembly.RAST.CDS.997 or 3B05.fsa_assembly.RAST.CDS.3320)

351. R07396 (3B05_Kbase.sbml_R_rxn05108_c0)
   L Glutamate + 4 methylthio 2 oxobutyrate ⇌ 2 Oxoglutarate + L Methionine  (cytosol_0)
   Note: PROTEIN_ASSOCIATION:3B05.fsa_assembly.RAST.CDS.2945

352. N Succinyl L 2 6 diaminoheptanedioate 2 oxoglutarate amino transferase (3B05_Kbase.sbml_R_rxn03087_c0)
   2 Oxoglutarate + N Succinyl L 2 6 diaminopimelate ⇌ L Glutamate + N Succinyl L 2 amino 6 oxopimelate  (cytosol_0)
   Note: PROTEIN_ASSOCIATION:3B05.fsa_assembly.RAST.CDS.963

353. L Aspartate 2 oxoglutarate aminotransferase (3B05_Kbase.sbml_R_rxn00260_c0)
   2 Oxoglutarate + L Aspartate ⇌ L Glutamate + Oxaloacetate  (cytosol_0)
   Note: PROTEIN_ASSOCIATION:(3B05.fsa_assembly.RAST.CDS.2630 or 3B05.fsa_assembly.RAST.CDS.1760 or 3B05.fsa_assembly.RAST.CDS.2197 or 3B05.fsa_assembly.RAST.CDS.1523)

354. chorismate L glutamine aminotransferase (3B05_Kbase.sbml_R_rxn01257_c0)
   L Glutamine + Chorismate ⇌ L Glutamate + ADC  (cytosol_0)
   Note: PROTEIN_ASSOCIATION:(3B05.fsa_assembly.RAST.CDS.237 or 3B05.fsa_assembly.RAST.CDS.2232)

355. L Valine 2 oxoglutarate aminotransferase (3B05_Kbase.sbml_R_rxn00903_c0)
   2 Oxoglutarate + L Valine ⇌ L Glutamate + 3 Methyl 2 oxobutanoate  (cytosol_0)
   Note: PROTEIN_ASSOCIATION:3B05.fsa_assembly.RAST.CDS.692

356. L Leucine 2 oxoglutarate aminotransferase (3B05_Kbase.sbml_R_rxn00806_c0)
   2 Oxoglutarate + L Leucine ⇌ L Glutamate + 4MOP  (cytosol_0)
   Note: PROTEIN_ASSOCIATION:3B05.fsa_assembly.RAST.CDS.692

357. L Glutamate NADP plus oxidoreductase transaminating (3B05_Kbase.sbml_R_rxn00085_c0)
   2 L Glutamate + NADP ⇌ H plus + 2 Oxoglutarate + NADPH + L Glutamine  (cytosol_0)
   Note: PROTEIN_ASSOCIATION:(3B05.fsa_assembly.RAST.CDS.602 and (3B05.fsa_assembly.RAST.CDS.603 or 3B05.fsa_assembly.RAST.CDS.875 or 3B05.fsa_assembly.RAST.CDS.2025 or 3B05.fsa_assembly.RAST.CDS.2615 or 3B05.fsa_assembly.RAST.CDS.2752 or 3B05.fsa_assembly.RAST.CDS.573 or 3B05.fsa_assembly.RAST.CDS.1175))

358. dTDP 4 amino 4 6 dideoxy D galactose 2 oxoglutarate aminotransferase (3B05_Kbase.sbml_R_rxn03066_c0)
   2 Oxoglutarate + dTDP 4 amino 4 6 dideoxy D galactose ⇌ L Glutamate + dTDP 4 oxo 6 deoxy D glucose  (cytosol_0)
   Note: PROTEIN_ASSOCIATION:(3B05.fsa_assembly.RAST.CDS.685 or 3B05.fsa_assembly.RAST.CDS.684)

359. glutamate racemase (3B05_Kbase.sbml_R_rxn00193_c0)
   L Glutamate ⇌ D Glutamate  (cytosol_0)
   Note: PROTEIN_ASSOCIATION:3B05.fsa_assembly.RAST.CDS.1054

360. UDP N acetylmuramoyl L alanine D glutamate ligaseADP forming (3B05_Kbase.sbml_R_rxn02008_c0)
   ATP + D Glutamate + UDP N acetylmuramoyl L alanine → H plus + ADP + Phosphate + UDP N acetylmuramoyl L alanyl D glutamate  (cytosol_0)
   Note: PROTEIN_ASSOCIATION:3B05.fsa_assembly.RAST.CDS.106

361. 5 Methylcytosine aminohydrolase (3B05_Kbase.sbml_R_rxn01025_c0)
   H plus + H2O + 5 Methylcytosine → NH3 + Thymine  (cytosol_0)
   Note: PROTEIN_ASSOCIATION:3B05.fsa_assembly.RAST.CDS.2050

362. Lysophospholipase L2 2 acylglycerophosphoglycerol n C18 1 (3B05_Kbase.sbml_R_rxn08851_c0)
   H2O + 2 Acyl sn glycero 3 phosphoglycerol octadec 11 enoyl ⇌ H plus + octadecenoate + Glycerophosphoglycerol  (cytosol_0)
   Note: PROTEIN_ASSOCIATION:3B05.fsa_assembly.RAST.CDS.633

363. glycerol 3 phosphate acyltransferase C18 1 (3B05_Kbase.sbml_R_rxn08552_c0)
   2 H plus + Glycerol 3 phosphate + Octadecenoyl ACP → ACP + 1 octadec 11 enoyl sn glycerol 3 phosphate  (cytosol_0)
   Note: PROTEIN_ASSOCIATION:3B05.fsa_assembly.RAST.CDS.3172

364. 3 oxo glutaryl acp methyl ester synthase (3B05_Kbase.sbml_R_rxn47768_c0)
   Malonyl acyl carrierprotein + Malonyl acp methyl ester ⇌ CO2 + ACP + 3 Ketoglutaryl ACP methyl ester  (cytosol_0)
   Note: PROTEIN_ASSOCIATION:(3B05.fsa_assembly.RAST.CDS.1949 or (3B05.fsa_assembly.RAST.CDS.2277 or 3B05.fsa_assembly.RAST.CDS.486))

365. octanoyl GcvH transferase (3B05_Kbase.sbml_R_rxn23336_c0)
   Octanoyl ACP + Gcv H ⇌ H plus + ACP + Octanoylated Gcv H  (cytosol_0)
   Note: PROTEIN_ASSOCIATION:3B05.fsa_assembly.RAST.CDS.744

366. 2 5 Diamino 6 hydroxy 4 5 phosphoribosylamino pyrimidine 2 aminohydrolase (3B05_Kbase.sbml_R_rxn02475_c0)
   H plus + H2O + 2 5 Diamino 6 5 phosphoribosylamino 4 pyrimidineone → NH3 + 5 Amino 6 5 phosphoribosylaminouracil  (cytosol_0)
   Note: PROTEIN_ASSOCIATION:3B05.fsa_assembly.RAST.CDS.587

367. 5 amino 6 5 phosphoribitylaminouracil NADP plus 1 oxidoreductase (3B05_Kbase.sbml_R_rxn02474_c0)
   NADP + 5 Amino 6 5 phosphoribitylaminouracil ⇌ H plus + NADPH + 5 Amino 6 5 phosphoribosylaminouracil  (cytosol_0)
   Note: PROTEIN_ASSOCIATION:3B05.fsa_assembly.RAST.CDS.587

368. ATP 4 amino 2 methyl 5 phosphomethylpyrimidine phosphotransferase (3B05_Kbase.sbml_R_rxn03108_c0)
   H plus + ATP + 4 Amino 5 phosphomethyl 2 methylpyrimidine → ADP + 4 Amino 2 methyl 5 diphosphomethylpyrimidine  (cytosol_0)
   Note: PROTEIN_ASSOCIATION:3B05.fsa_assembly.RAST.CDS.3420

369. 2 methyl 4 amino 5 hydroxymethylpyrimidine diphosphate 4 methyl 5 2 phosphoethyl thiazole 2 methyl 4 aminopyridine 5 methenyltransferase (3B05_Kbase.sbml_R_rxn02305_c0)
   4 Methyl 5 2 phosphoethyl thiazole + 4 Amino 2 methyl 5 diphosphomethylpyrimidine → PPi + Thiamine phosphate  (cytosol_0)
   Note: PROTEIN_ASSOCIATION:3B05.fsa_assembly.RAST.CDS.1465

370. ATP thiamin phosphate phosphotransferase (3B05_Kbase.sbml_R_rxn00438_c0)
   H plus + ATP + Thiamine phosphate → ADP + TPP  (cytosol_0)
   Note: PROTEIN_ASSOCIATION:(3B05.fsa_assembly.RAST.CDS.2710 or 3B05.fsa_assembly.RAST.CDS.583)

371. thiamin phosphate synthase (3B05_Kbase.sbml_R_rxn23043_c0)
   2 H plus + 4 Amino 2 methyl 5 diphosphomethylpyrimidine + 2 2R 5Z 2 Carboxy 4 methylthiazol 52H ylideneethyl phosphate → PPi + CO2 + Thiamine phosphate  (cytosol_0)
   Note: PROTEIN_ASSOCIATION:3B05.fsa_assembly.RAST.CDS.1465

372. thiamine phosphate diphosphorylase (3B05_Kbase.sbml_R_rxn23042_c0)
   2 H plus + 4 Amino 2 methyl 5 diphosphomethylpyrimidine + 2 2 Carboxy 4 methylthiazol 5 ylethyl phosphate → PPi + CO2 + Thiamine phosphate  (cytosol_0)
   Note: PROTEIN_ASSOCIATION:3B05.fsa_assembly.RAST.CDS.1465

373. Lysophospholipase L1 2 acylglycerophosphoglycerol n C16 0 periplasm (3B05_Kbase.sbml_R_rxn08813_c0)
   H2O + 1 Acyl sn glycero 3 phosphoglycerol hexadecanoyl ⇌ H plus + Glycerophosphoglycerol + Palmitate  (cytosol_0)
   Note: PROTEIN_ASSOCIATION:3B05.fsa_assembly.RAST.CDS.633

374. CTP aminohydrolase (3B05_Kbase.sbml_R_rxn00407_c0)
   H plus + H2O + CTP → NH3 + UTP  (cytosol_0)
   Note: PROTEIN_ASSOCIATION:3B05.fsa_assembly.RAST.CDS.2635

375. UTP alpha D glucose 1 phosphate uridylyltransferase (3B05_Kbase.sbml_R_rxn00213_c0)
   UTP + Glucose 1 phosphate → PPi + UDP glucose  (cytosol_0)
   Note: PROTEIN_ASSOCIATION:3B05.fsa_assembly.RAST.CDS.137

376. UDP glucose 4 epimerase (3B05_Kbase.sbml_R_rxn00214_c0)
   UDP glucose ⇌ UDP galactose  (cytosol_0)
   Note: PROTEIN_ASSOCIATION:3B05.fsa_assembly.RAST.CDS.141

377. glucosyltransferase II LPS core synthesis (3B05_Kbase.sbml_R_rxn08619_c0)
   UDP glucose + galactosyl glucosyl inner core oligosaccharide lipid A → UDP + glucosyl galactosyl glucosyl inner core oligosaccharide lipid A  (cytosol_0)
   Note: PROTEIN_ASSOCIATION:Unknown

378. glucosyltransferase III LPS core synthesis (3B05_Kbase.sbml_R_rxn08620_c0)
   UDP glucose + glucosyl galactosyl glucosyl inner core oligosaccharide lipid A → UDP + glucosyl glucosyl galactosyl glucosyl inner core oligosaccharide lipid A  (cytosol_0)
   Note: PROTEIN_ASSOCIATION:Unknown

379. heptosyltransferase IV LPS core synthesis (3B05_Kbase.sbml_R_rxn08713_c0)
   ADP L glycero D manno heptose + glucosyl glucosyl galactosyl glucosyl inner core oligosaccharide lipid A → ADP + core oligosaccharide lipid A  (cytosol_0)
   Note: PROTEIN_ASSOCIATION:Unknown

380. glucosyltransferase I LPS core synthesis (3B05_Kbase.sbml_R_rxn08618_c0)
   UDP glucose + inner core oligosaccharide lipid A → 4 H plus + UDP + glucosyl inner core oligosaccharide lipid A  (cytosol_0)
   Note: PROTEIN_ASSOCIATION:Unknown

381. ATP cobinamide Cobeta adenosyltransferase (3B05_Kbase.sbml_R_rxn05029_c0)
   H plus + ATP + Cobinamide → Triphosphate + Adenosyl cobinamide  (cytosol_0)
   Note: PROTEIN_ASSOCIATION:(3B05.fsa_assembly.RAST.CDS.2135 or 3B05.fsa_assembly.RAST.CDS.3022 or 3B05.fsa_assembly.RAST.CDS.2135)

382. R05221 (3B05_Kbase.sbml_R_rxn03536_c0)
   ATP + Adenosyl cobinamide → H plus + ADP + Adenosyl cobinamide phosphate  (cytosol_0)
   Note: PROTEIN_ASSOCIATION:3B05.fsa_assembly.RAST.CDS.2130

383. Coproporphyrinogen oxygen oxidoreductasedecarboxylating (3B05_Kbase.sbml_R_rxn02303_c0)
   2 H plus + O2 + CoproporphyrinogenIII → 2 H2O + 2 CO2 + ProtoporphyrinogenIX  (cytosol_0)
   Note: PROTEIN_ASSOCIATION:3B05.fsa_assembly.RAST.CDS.1650

384. Lysophospholipase L2 2 acylglycerophosphoglycerol n C16 0 (3B05_Kbase.sbml_R_rxn08848_c0)
   H2O + 2 Acyl sn glycero 3 phosphoglycerol hexadecanoyl ⇌ H plus + Glycerophosphoglycerol + Palmitate  (cytosol_0)
   Note: PROTEIN_ASSOCIATION:3B05.fsa_assembly.RAST.CDS.633

385. R02750 (3B05_Kbase.sbml_R_rxn01987_c0)
   H plus + ADP + deoxyribose 5 phosphate ⇌ ATP + Thyminose  (cytosol_0)
   Note: PROTEIN_ASSOCIATION:3B05.fsa_assembly.RAST.CDS.1908

386. R05223 (3B05_Kbase.sbml_R_rxn03538_c0)
   Adenosylcobinamide GDP + alpha Ribazole ⇌ H plus + GMP + Calomide  (cytosol_0)
   Note: PROTEIN_ASSOCIATION:3B05.fsa_assembly.RAST.CDS.2127

387. Lysophospholipase L1 2 acylglycerophosphoethanolamine n C16 0 periplasm (3B05_Kbase.sbml_R_rxn08806_c0)
   H2O + 1 Acyl sn glycero 3 phosphoethanolamine hexadecanoyl ⇌ H plus + Glycerophosphoethanolamine + Palmitate  (cytosol_0)
   Note: PROTEIN_ASSOCIATION:3B05.fsa_assembly.RAST.CDS.633

388. 10 methyl trans dodec 2 enoyl ACP NAD plus oxidoreductase A specific (3B05_Kbase.sbml_R_rxn05436_c0)
   H plus + NADH + 10 methyl trans dodec 2 enoyl ACP → NAD + 10 methyl dodecanoyl ACP  (cytosol_0)
   Note: PROTEIN_ASSOCIATION:3B05.fsa_assembly.RAST.CDS.1110

389. glycine lipoylprotein oxidoreductase decarboxylating and acceptor aminomethylating (3B05_Kbase.sbml_R_rxn06377_c0)
   H plus + Glycine + Lipoylprotein → CO2 + S Aminomethyldihydrolipoylprotein  (cytosol_0)
   Note: PROTEIN_ASSOCIATION:3B05.fsa_assembly.RAST.CDS.2841

390. S aminomethyldihydrolipoylprotein 6S tetrahydrofolate aminomethyltransferase ammonia forming (3B05_Kbase.sbml_R_rxn06600_c0)
   Tetrahydrofolate + S Aminomethyldihydrolipoylprotein → NH3 + 5 10 Methylenetetrahydrofolate + Dihydrolipolprotein  (cytosol_0)
   Note: PROTEIN_ASSOCIATION:(3B05.fsa_assembly.RAST.CDS.1788 and 3B05.fsa_assembly.RAST.CDS.1789)

391. 5 10 Methylenetetrahydrofolate glycine hydroxymethyltransferase (3B05_Kbase.sbml_R_rxn00692_c0)
   Glycine + H2O + 5 10 Methylenetetrahydrofolate ⇌ L Serine + Tetrahydrofolate  (cytosol_0)
   Note: PROTEIN_ASSOCIATION:3B05.fsa_assembly.RAST.CDS.589

392. acetyl CoA L serine O acetyltransferase (3B05_Kbase.sbml_R_rxn00423_c0)
   Acetyl CoA + L Serine → CoA + O Acetyl L serine  (cytosol_0)
   Note: PROTEIN_ASSOCIATION:3B05.fsa_assembly.RAST.CDS.796

393. O3 acetyl L serine thiosulfate 2 amino 2 carboxyethyltransferase reducing L cysteine forming (3B05_Kbase.sbml_R_rxn05733_c0)
   O Acetyl L serine + H2S2O3 + trdrd → H plus + L Cysteine + Acetate + Sulfite + trdox  (cytosol_0)
   Note: PROTEIN_ASSOCIATION:3B05.fsa_assembly.RAST.CDS.63

394. Acetate CoA ligase AMP forming (3B05_Kbase.sbml_R_rxn00175_c0)
   ATP + CoA + Acetate → PPi + H plus + Acetyl CoA + AMP  (cytosol_0)
   Note: PROTEIN_ASSOCIATION:(3B05.fsa_assembly.RAST.CDS.3067 or 3B05.fsa_assembly.RAST.CDS.393)

395. acetyl CoA phosphate acetyltransferase (3B05_Kbase.sbml_R_rxn00173_c0)
   Phosphate + Acetyl CoA → CoA + Acetylphosphate  (cytosol_0)
   Note: PROTEIN_ASSOCIATION:3B05.fsa_assembly.RAST.CDS.3220

396. ATP acetate phosphotransferase (3B05_Kbase.sbml_R_rxn00225_c0)
   ADP + Acetylphosphate → ATP + Acetate  (cytosol_0)
   Note: PROTEIN_ASSOCIATION:3B05.fsa_assembly.RAST.CDS.3221

397. N2 Acetyl L ornithine amidohydrolase (3B05_Kbase.sbml_R_rxn00469_c0)
   H2O + N Acetylornithine ⇌ Ornithine + Acetate  (cytosol_0)
   Note: PROTEIN_ASSOCIATION:3B05.fsa_assembly.RAST.CDS.697

398. UDP 3 O 3R 3 hydroxymyristoyl N acetylglucosamine amidohydrolase (3B05_Kbase.sbml_R_rxn03146_c0)
   H2O + UDP 3 O beta hydroxymyristoyl N acetylglucosamine ⇌ Acetate + UDP 3 O beta hydroxymyristoyl D glucosamine  (cytosol_0)
   Note: PROTEIN_ASSOCIATION:3B05.fsa_assembly.RAST.CDS.98

399. O3 Acetyl L serine acetate lyase adding hydrogen sulfide (3B05_Kbase.sbml_R_rxn02246_c0)
   O Acetyl L serine + H2S2O3 ⇌ H plus + Acetate + S sulfocysteine  (cytosol_0)
   Note: PROTEIN_ASSOCIATION:3B05.fsa_assembly.RAST.CDS.3239

400. N acetyl L citrulline amidohydrolase (3B05_Kbase.sbml_R_rxn15972_c0)
   H2O + N Acetyl L citrulline ⇌ Acetate + Citrulline  (cytosol_0)
   Note: PROTEIN_ASSOCIATION:3B05.fsa_assembly.RAST.CDS.697

401. L Citrulline L aspartate ligase AMP forming (3B05_Kbase.sbml_R_rxn01434_c0)
   ATP + L Aspartate + Citrulline → PPi + 2 H plus + AMP + L Argininosuccinate  (cytosol_0)
   Note: PROTEIN_ASSOCIATION:3B05.fsa_assembly.RAST.CDS.2969

402. isotetradecanoyl phosphatidylserine decarboxylase (3B05_Kbase.sbml_R_rxn10234_c0)
   2 H plus + Diisotetradecanoylphosphatidylserine → CO2 + Diisotetradecanoylphosphatidylethanolamine  (cytosol_0)
   Note: PROTEIN_ASSOCIATION:3B05.fsa_assembly.RAST.CDS.1015

403. R01652 (3B05_Kbase.sbml_R_rxn01208_c0)
   H plus + 2 isopropyl 3 oxosuccinate → CO2 + 4MOP  (cytosol_0)
   Note: PROTEIN_ASSOCIATION:Unknown

404. 1 5 Phosphoribosyl 5 amino 4 N succinocarboxamide imidazole AMP lyase (3B05_Kbase.sbml_R_rxn03136_c0)
   SAICAR ⇌ H plus + Fumarate + AICAR  (cytosol_0)
   Note: PROTEIN_ASSOCIATION:3B05.fsa_assembly.RAST.CDS.2087

405. 1 octadecanoyl sn glycerol 3 phosphate O acyltransferase n C18 0 (3B05_Kbase.sbml_R_rxn08088_c0)
   2 H plus + Octadecanoyl ACP + 1 octadecanoyl sn glycerol 3 phosphate → ACP + 1 2 dioctadecanoyl sn glycerol 3 phosphate  (cytosol_0)
   Note: PROTEIN_ASSOCIATION:3B05.fsa_assembly.RAST.CDS.1950

406. Lysophospholipase L1 2 acylglycerophosphoglycerol n C12 0 periplasm (3B05_Kbase.sbml_R_rxn08810_c0)
   H2O + 1 Acyl sn glycero 3 phosphoglycerol dodecanoyl ⇌ H plus + ddca + Glycerophosphoglycerol  (cytosol_0)
   Note: PROTEIN_ASSOCIATION:3B05.fsa_assembly.RAST.CDS.633

407. 1 hexadec 7 enoyl sn glycerol 3 phosphate O acyltransferase n C16 1 (3B05_Kbase.sbml_R_rxn08087_c0)
   H plus + Hexadecenoyl ACP + 1 hexadec 9 enoyl sn glycerol 3 phosphate → ACP + 1 2 dihexadec 9 enoyl sn glycerol 3 phosphate  (cytosol_0)
   Note: PROTEIN_ASSOCIATION:3B05.fsa_assembly.RAST.CDS.1950

408. CDP diacylglycerol synthetase n C16 1 (3B05_Kbase.sbml_R_rxn08310_c0)
   CTP + 1 2 dihexadec 9 enoyl sn glycerol 3 phosphate → PPi + H plus + CDP 1 2 dihexadec 9 enoylglycerol  (cytosol_0)
   Note: PROTEIN_ASSOCIATION:3B05.fsa_assembly.RAST.CDS.472

409. Lysophospholipase L2 2 acylglycerophosphotidate n C14 0 (3B05_Kbase.sbml_R_rxn08818_c0)
   H2O + 2 tetradecanoyl sn glycerol 3 phosphate ⇌ 2 H plus + Glycerol 3 phosphate + Myristic acid  (cytosol_0)
   Note: PROTEIN_ASSOCIATION:3B05.fsa_assembly.RAST.CDS.633

410. 3 Hydroxybutanoate NAD plus oxidoreductase (3B05_Kbase.sbml_R_rxn00992_c0)
   NAD + R 3 Hydroxybutanoate ⇌ H plus + NADH + Acetoacetate  (cytosol_0)
   Note: PROTEIN_ASSOCIATION:3B05.fsa_assembly.RAST.CDS.821

411. ATP dUMP phosphotransferase (3B05_Kbase.sbml_R_rxn01517_c0)
   H plus + ATP + dUMP ⇌ ADP + dUDP  (cytosol_0)
   Note: PROTEIN_ASSOCIATION:3B05.fsa_assembly.RAST.CDS.2274

412. ribonucleoside diphosphate reductase UDP glutaredoxin (3B05_Kbase.sbml_R_rxn09234_c0)
   UDP + glutaredoxin reduced ⇌ H2O + glutaredoxin oxidized + dUDP  (cytosol_0)
   Note: PROTEIN_ASSOCIATION:3B05.fsa_assembly.RAST.CDS.2876

413. Hg NADP plus oxidoreductase (3B05_Kbase.sbml_R_rxn02021_c0)
   NADP + Hg ⇌ H plus + NADPH + Hg2 plus  (cytosol_0)
   Note: PROTEIN_ASSOCIATION:3B05.fsa_assembly.RAST.CDS.2847

414. malonate carboxy lyase biotin independentbiotin dependent (3B05_Kbase.sbml_R_rxn12206_c0)
   H plus + Malonate → CO2 + Acetate  (cytosol_0)
   Note: PROTEIN_ASSOCIATION:(3B05.fsa_assembly.RAST.CDS.2027 or 3B05.fsa_assembly.RAST.CDS.2030 or 3B05.fsa_assembly.RAST.CDS.2032 or 3B05.fsa_assembly.RAST.CDS.2029 or 3B05.fsa_assembly.RAST.CDS.2031)

415. FeII oxygen oxidoreductase (3B05_Kbase.sbml_R_rxn00056_c0)
   4 H plus + O2 + 4 Fe2 plus → 2 H2O + 4 fe3  (cytosol_0)
   Note: PROTEIN_ASSOCIATION:(3B05.fsa_assembly.RAST.CDS.1081 or 3B05.fsa_assembly.RAST.CDS.1080)

416. FeIII reduction (3B05_Kbase.sbml_R_rxn08491_c0)
   FADH2 + 2 fe3 → 3 H plus + FAD + 2 Fe2 plus  (cytosol_0)
   Note: PROTEIN_ASSOCIATION:Unknown

417. 9 methyl trans dec 2 enoyl ACP NAD plus oxidoreductase A specific (3B05_Kbase.sbml_R_rxn05441_c0)
   H plus + NADH + 9 methyl trans dec 2 enoyl ACP → NAD + 9 methyl decanoyl ACP  (cytosol_0)
   Note: PROTEIN_ASSOCIATION:3B05.fsa_assembly.RAST.CDS.1110

418. Glycerophosphodiester phosphodiesterase Glycerophosphoserine (3B05_Kbase.sbml_R_rxn08668_c0)
   H2O + Glycerophosphoserine ⇌ H plus + L Serine + Glycerol 3 phosphate  (cytosol_0)
   Note: PROTEIN_ASSOCIATION:(3B05.fsa_assembly.RAST.CDS.501 or 3B05.fsa_assembly.RAST.CDS.2855)

419. isohexadecanoyl CDPdiacylglycerol serine O phosphatidyltransferase (3B05_Kbase.sbml_R_rxn10231_c0)
   L Serine + CDP 1 2 diisohexadecanoylglycerol → 2 H plus + CMP + Diisohexadecanoylphosphatidylserine  (cytosol_0)
   Note: PROTEIN_ASSOCIATION:3B05.fsa_assembly.RAST.CDS.1900

420. glycerol 3 phosphate acyltransferase C14 1 (3B05_Kbase.sbml_R_rxn08548_c0)
   2 H plus + Glycerol 3 phosphate + Tetradecenoyl ACP → ACP + 1 tetradec 7 enoyl sn glycerol 3 phosphate  (cytosol_0)
   Note: PROTEIN_ASSOCIATION:(3B05.fsa_assembly.RAST.CDS.3172 or 3B05.fsa_assembly.RAST.CDS.2278)

421. Lysophospholipase L1 2 acylglycerophosphotidate n C14 1 periplasm (3B05_Kbase.sbml_R_rxn08798_c0)
   H2O + 1 tetradec 7 enoyl sn glycerol 3 phosphate → 2 H plus + Glycerol 3 phosphate + tetradecenoate  (cytosol_0)
   Note: PROTEIN_ASSOCIATION:3B05.fsa_assembly.RAST.CDS.633

422. 4 methyl trans pent 2 enoyl ACP NAD plus oxidoreductase A specific (3B05_Kbase.sbml_R_rxn05445_c0)
   H plus + NADH + 4 methyl trans pent 2 enoyl ACP → NAD + 4 methyl pentanoyl ACP  (cytosol_0)
   Note: PROTEIN_ASSOCIATION:3B05.fsa_assembly.RAST.CDS.1110

423. 3 octaprenyl 4 hydroxybenzoate carboxy lyase (3B05_Kbase.sbml_R_rxn03393_c0)
   H plus + 3 Octaprenyl 4 hydroxybenzoate → CO2 + 2 Octaprenylphenol  (cytosol_0)
   Note: PROTEIN_ASSOCIATION:3B05.fsa_assembly.RAST.CDS.1599

424. R04987 (3B05_Kbase.sbml_R_rxn03394_c0)
   H plus + NADPH + O2 + 2 Octaprenylphenol → H2O + NADP + 2 Octaprenyl 6 hydroxyphenol  (cytosol_0)
   Note: PROTEIN_ASSOCIATION:3B05.fsa_assembly.RAST.CDS.1787

425. UDP N acetyl D glucosamine NAD plus 6 oxidoreductase (3B05_Kbase.sbml_R_rxn00298_c0)
   UDP N acetylglucosamine + H2O + 2 NAD ⇌ 3 H plus + 2 NADH + UDP N acetyl D glucosaminouronate  (cytosol_0)
   Note: PROTEIN_ASSOCIATION:3B05.fsa_assembly.RAST.CDS.258

426. 12 methyl trans tridec 2 enoyl ACP NAD plus oxidoreductase A specific (3B05_Kbase.sbml_R_rxn05449_c0)
   H plus + NADH + 12 methyl trans tridec 2 enoyl ACP → NAD + 12 methyl tridecanoyl ACP  (cytosol_0)
   Note: PROTEIN_ASSOCIATION:3B05.fsa_assembly.RAST.CDS.1110

427. 4 Carboxymuconolactone carboxy lyase (3B05_Kbase.sbml_R_rxn02483_c0)
   H plus + 4 Carboxymuconolactone → CO2 + 3 oxoadipate enol lactone  (cytosol_0)
   Note: PROTEIN_ASSOCIATION:(3B05.fsa_assembly.RAST.CDS.2978 or 3B05.fsa_assembly.RAST.CDS.2687 or 3B05.fsa_assembly.RAST.CDS.2207)

428. 5 oxo 2 5 dihydrofuran 2 acetate delta3 delat2 isomerase (3B05_Kbase.sbml_R_rxn02971_c0)
   Muconolactone ⇌ 3 oxoadipate enol lactone  (cytosol_0)
   Note: PROTEIN_ASSOCIATION:3B05.fsa_assembly.RAST.CDS.2046

429. IMP NAD plus oxidoreductase (3B05_Kbase.sbml_R_rxn00834_c0)
   IMP + H2O + NAD ⇌ H plus + NADH + XMP  (cytosol_0)
   Note: PROTEIN_ASSOCIATION:3B05.fsa_assembly.RAST.CDS.203

430. 2 Carboxy 2 5 dihydro 5 oxofuran 2 acetate lyase decyclizing (3B05_Kbase.sbml_R_rxn02369_c0)
   4 Carboxymuconolactone ⇌ H plus + 3 Carboxy cis cis muconate  (cytosol_0)
   Note: PROTEIN_ASSOCIATION:3B05.fsa_assembly.RAST.CDS.2694

431. 1 Deoxy D xylulose 5 phosphate pyruvate lyase carboxylating (3B05_Kbase.sbml_R_rxn03909_c0)
   H plus + Pyruvate + Glyceraldehyde3 phosphate → CO2 + 1 deoxy D xylulose5 phosphate  (cytosol_0)
   Note: PROTEIN_ASSOCIATION:3B05.fsa_assembly.RAST.CDS.579

432. pyridoxine 5 phosphate synthase (3B05_Kbase.sbml_R_rxn04070_c0)
   1 deoxy D xylulose5 phosphate + 3 Amino 2 oxopropyl phosphate → H plus + Phosphate + 2 H2O + Pyridoxine phosphate  (cytosol_0)
   Note: PROTEIN_ASSOCIATION:3B05.fsa_assembly.RAST.CDS.3247

433. 3 Phospho D glycerate NAD plus 2 oxidoreductase (3B05_Kbase.sbml_R_rxn01101_c0)
   NAD + 3 Phosphoglycerate ⇌ H plus + NADH + 3 Phosphonooxypyruvate  (cytosol_0)
   Note: PROTEIN_ASSOCIATION:(3B05.fsa_assembly.RAST.CDS.1483 or 3B05.fsa_assembly.RAST.CDS.632 or 3B05.fsa_assembly.RAST.CDS.1235 or 3B05.fsa_assembly.RAST.CDS.3443 or 3B05.fsa_assembly.RAST.CDS.3106)

434. anteisoheptadecanoyl phosphatidylserine decarboxylase (3B05_Kbase.sbml_R_rxn10233_c0)
   2 H plus + Dianteisoheptadecanoylphosphatidylserine → CO2 + Dianteisoheptadecanoylphosphatidylethanolamine  (cytosol_0)
   Note: PROTEIN_ASSOCIATION:3B05.fsa_assembly.RAST.CDS.1015

435. CMP 3 deoxy D manno oct 2 ulosonate KDO lipid IVA 3 deoxy D manno oct 2 ulosonate transferase (3B05_Kbase.sbml_R_rxn03439_c0)
   CMP KDO + KDO lipid IVA ⇌ H plus + CMP + kdo2 lipid iva  (cytosol_0)
   Note: PROTEIN_ASSOCIATION:3B05.fsa_assembly.RAST.CDS.678